blankName (saracardoso/Metabolic_Models): Phosphatidylinositol phosphate metabolism
Organism: Homo sapiens
8 reactions and 9 genes.

reaction | equation | compartment | EC | gene rule | PMID
Phosphatidylinositol-3,4-Bisphosphate 4-Phosphatase | H2O + phosphatidylinositol-4,5-bisphosphate => 1-phosphatidyl-1D-myo-inositol-5-phosphate + Pi | nucleus | 3.1.3.66 | - | 11756679, 7556092, 7567999, 9295334, 9356448 Closed in the default model.
Phosphatidylinositol-3,4,5-Trisphosphate 3-Phosphatase | 1-phosphatidyl-1D-myo-inositol-5-phosphate + H2O => PI pool + Pi | nucleus | 3.1.3.67 | - | 7556092, 9367831 Closed in the default model.
Phospholipase D | H2O + PI pool => H+ + inositol + phosphatidate-LD-PI pool | cytosol | 3.1.4.4 | PLD2 | 3135804
Phospholipase D | H2O + PI pool => H+ + inositol + phosphatidate-LD-PI pool | endoplasmic reticulum | 3.1.4.4 | PLD1 | 3135804 Closed in the default model.
Phosphatidylinositol-3,4-Bisphosphate 4-Phosphatase | H2O + phosphatidylinositol-4,5-bisphosphate <=> Pi + 1-phosphatidyl-1D-myo-inositol-5-phosphate | mitochondria | 3.1.3.66 | OXSM | 11756679, 7556092, 7567999, 9295334, 9356448
1-Phosphatidylinositol 4-Kinase | ATP + 1-phosphatidyl-1D-myo-inositol-5-phosphate => ADP + H+ + phosphatidylinositol-4,5-bisphosphate | mitochondria | 2.7.1.67 | PI4KB or PI4KA | 10358929, 11493657, 7961848, 9211928
1-Phosphatidylinositol-4-Phosphate 5-Kinase | ATP + phosphatidylinositol-3,5-bisphosphate => ADP + H+ + phosphatidylinositol-3,4,5-trisphosphate | endoplasmic reticulum | 2.7.1.68 | PIP4K2A or PIP4K2C or PIP4K2B | 10231032, 10358929, 11493657, 9211928
Phosphatidylinositol-3,4,5-Trisphosphate 3-Phosphatase | H2O + phosphatidylinositol-3,4,5-trisphosphate <=> phosphatidylinositol-3,5-bisphosphate + Pi | endoplasmic reticulum | 3.1.3.67 | TPTE2 | 7556092